Pathway: Biosynthesis of nucleotide sugars - Acinetobacter sp. C26M
KEGG pathway accz01250
Organism: Acinetobacter sp. C26M
Projected from a reference pathway through KEGG orthologs, so not all of it need apply to this organism.
Only part of this genome's gene assignments is listed here.
Class: Pathway map

UDP-GlcNAc biosynthesis, prokaryotes, Fru-6P => UDP-GlcNAc (module M00909, complete in this genome)
1) D-Fructose 6-phosphate => D-Glucosamine 6-phosphate. Reaction R00768.
2) D-Glucosamine 6-phosphate => alpha-D-Glucosamine 1-phosphate. Reaction R02060.
3) alpha-D-Glucosamine 1-phosphate => N-Acetyl-alpha-D-glucosamine 1-phosphate. Acetyl-CoA + alpha-D-Glucosamine 1-phosphate <=> CoA + N-Acetyl-alpha-D-glucosamine 1-phosphate (R05332, EC 2.3.1.157). Catalysed by bifunctional UDP-N-acetylglucosamine pyrophosphorylase / glucosamine-1-phosphate N-acetyltransferase: glmU (NDN11_00365).
4) N-Acetyl-alpha-D-glucosamine 1-phosphate => UDP-N-acetyl-alpha-D-glucosamine. UTP + N-Acetyl-alpha-D-glucosamine 1-phosphate <=> Diphosphate + UDP-N-acetyl-alpha-D-glucosamine (R00416, EC 2.7.7.23). Catalysed by bifunctional UDP-N-acetylglucosamine pyrophosphorylase / glucosamine-1-phosphate N-acetyltransferase: glmU.

Further reactions
- 3-Deoxy-D-manno-octulosonate => CMP-3-deoxy-D-manno-octulosonate. CTP + 3-Deoxy-D-manno-octulosonate <=> Diphosphate + CMP-3-deoxy-D-manno-octulosonate (R03351, EC 2.7.7.38). Catalysed by 3-deoxy-manno-octulosonate cytidylyltransferase (CMP-KDO synthetase): kdsB (NDN11_07970).

Modules complete in this genome
- UDP-GlcNAc biosynthesis, prokaryotes, Fru-6P => UDP-GlcNAc (M00909)
- UDP-MurNAc biosynthesis, Fru-6P => UDP-MurNAc (M00995)
